Arnold2014_WT_Cntl_Loopless_100140 (HAHerrmann/FluxSamplingCol0Fum2): nucleotide metabolism
Organism: Arabidopsis thaliana
20 reactions and 21 genes.

1. adenylate kinase (AMPK_c), EC 2.7.4.3
   ATP + Adenosine 5-phosphate → 2 ADP  (cytosol)
   Genes: ADK or AT5G50370 or ADK1 Closed in the default model.

2. adenylate kinase (AMPK_h), EC 2.7.4.3
   Adenosine 5-phosphate + ATP → 2 ADP  (chloroplast)
   Genes: AT5G35170 or ADK or AMK2

3. Nucleoside-diphosphate kinase (GDPK_h), EC 2.7.4.6
   Guanosine diphosphate + ATP → H+, proton + ADP + Guanosine triphosphate  (chloroplast)
   Genes: 6*(NDPK1 or NDPK2)
   Evidence: PMID 18823588

4. guanylate kinase (GMPK_c), EC 2.7.4.8
   ATP + Guanosine 5-phosphate + H+, proton → ADP + Guanosine diphosphate  (cytosol)
   Genes: GK-1 or AGK2

5. Ribonucleoside-diphosphate reductase (GDPR_c), EC 1.17.4.1
   Guanosine diphosphate + Reduced thioredoxin → Oxidized thioredoxin + H2O, water + 2-Deoxyguanosine 5-diphosphate  (cytosol)
   Genes: 2*(RNR1) and 2*(RNR2A or TSO2)

6. Nucleoside-triphosphatase (CTPP_c), EC 3.6.1.15
   Cytidine triphosphate + H2O, water → Orthophosphate + Cytidine diphosphate  (cytosol)
   Genes: APY1

7. Ribonucleoside-diphosphate reductase (CDPR_c), EC 1.17.4.1
   Cytidine diphosphate + Reduced thioredoxin → H2O, water + Oxidized thioredoxin + 2-Deoxycytidine 5-diphosphate  (cytosol)
   Genes: 2*(RNR1) and 2*(RNR2A or TSO2)

8. Deoxyuridine-triphosphatase (dUTPP_c), EC 3.6.1.23
   H2O, water + 2-Deoxyuridine 5-triphosphate → Diphosphate, Pyrophosphate + 2 H+, proton + 2-Deoxyuridine 5-monophosphate  (cytosol)
   Genes: 3*(DUT1) Closed in the default model.

9. UMP/CMP kinase (NMPK_c), EC 2.7.4.14
   ATP + Uridine 5-phosphate + H+, proton → ADP + Uridine diphosphate  (cytosol)
   Genes: PYR6 Closed in the default model.

10. Ribonucleoside-diphosphate reductase (UDPR_c), EC 1.17.4.1
   Uridine diphosphate + Reduced thioredoxin → H2O, water + Oxidized thioredoxin + 2-Deoxyuridine 5-diphosphate  (cytosol)
   Genes: 2*(RNR1) and 2*(RNR2A or TSO2)

11. Nucleoside-diphosphate kinase (dUDPK_c), EC 2.7.4.6
   ATP + 2-Deoxyuridine 5-diphosphate → ADP + 2-Deoxyuridine 5-triphosphate  (cytosol)
   Genes: 6*(NDPK1 or NDPK2)
   Evidence: PMID 18823588

12. Nucleoside-diphosphate kinase (UDPK_c), EC 2.7.4.6
   ATP + Uridine diphosphate → ADP + Uridine triphosphate + H+, proton  (cytosol)
   Genes: 6*(NDPK1 or NDPK2)
   Evidence: PMID 18823588

13. Ribonucleoside-diphosphate reductase (ADPR_c), EC 1.17.4.1
   Reduced thioredoxin + ADP + H+, proton → Oxidized thioredoxin + 2-Deoxyadenosine 5-diphosphate + H2O, water  (cytosol)
   Genes: 2*(RNR1) and 2*(RNR2A or TSO2)

14. Nucleoside-diphosphate kinase (dADPK_c), EC 2.7.4.6
   ATP + 2-Deoxyadenosine 5-diphosphate → ADP + 2-Deoxyadenosine 5-triphosphate  (cytosol)
   Genes: 6*(NDPK1 or NDPK2)
   Evidence: PMID 18823588

15. Thymidine monophosphate kinase (dTMPK_c), EC 2.7.4.9
   ATP + 2-Deoxythymidine 5-monophosphate + H+, proton → ADP + 2-Deoxythymidine 5-diphosphate  (cytosol)
   Genes: ZEU1 Closed in the default model.

16. Nucleoside-diphosphate kinase (dTDPK_c), EC 2.7.4.6
   ATP + 2-Deoxythymidine 5-diphosphate → ADP + 2-Deoxythymidine 5-triphosphate  (cytosol)
   Genes: 6*(NDPK1 or NDPK2)
   Evidence: PMID 18823588 Closed in the default model.

17. Thymidylate synthase (dTMPS_c), EC 2.1.1.45
   5,10-Methylenetetrahydrofolate + 2-Deoxyuridine 5-monophosphate → 2-Deoxythymidine 5-monophosphate + Dihydrofolate  (cytosol)
   Genes: THY-1 or AT2G21550 Closed in the default model.

18. Nucleoside-diphosphate kinase (dCDPK_c), EC 2.7.4.6
   ATP + 2-Deoxycytidine 5-diphosphate → 2-Deoxycytidine 5-triphosphate + ADP  (cytosol)
   Genes: 6*(NDPK1 or NDPK2)
   Evidence: PMID 18823588

19. Nucleoside-diphosphate kinase (dGDPK_c), EC 2.7.4.6
   2-Deoxyguanosine 5-diphosphate + ATP → ADP + 2-Deoxyguanosine 5-triphosphate  (cytosol)
   Genes: 6*(NDPK1 or NDPK2)
   Evidence: PMID 18823588

20. Nucleoside-diphosphate kinase (GDPK_c), EC 2.7.4.6
   ATP + Guanosine diphosphate → ADP + H+, proton + Guanosine triphosphate  (cytosol)
   Genes: 6*(NDPK1 or NDPK2)
   Evidence: PMID 18823588

Genes: ADK, AT5G50370, ADK1, AT5G35170, AMK2, GK-1, AGK2, PYR6, APY1, 2*, RNR1, RNR2A, TSO2, 3*, DUT1, THY-1, AT2G21550, ZEU1, 6*, NDPK1, NDPK2